Riboflavin metabolism in Lactiplantibacillus plantarum
Subsystem of Lactobacillus plantarum strain RI-113 (Tjmoutinho/Lactobacillus), a genome-scale metabolic model of Lactiplantibacillus plantarum. It holds 8 reactions and 6 genes.
The model file names no subsystems; reactions are grouped by the subsystem or pathway that their identifiers have in BiGG, VMH, KEGG or MetaCyc, so a group may be only a fragment of its pathway.

1. D-ribulose 5-phosphate formate-lyase (L-3,4-dihydroxybutan-2-one 4-phosphate-forming) (rxn05040_c), EC 4.1.99.12
   D-Ribulose5-phosphate → Formate + H+ + 3-4-dihydroxy-2-butanone4-phosphate  (cytosol)
   Genes: 1590_._384_._peg_._1373 and 1590_._384_._peg_._1373

2. 5-amino-6-(D-ribitylamino)uracil butanedionetransferase (rxn03080_c), EC 2.5.1.78
   4--1-D-Ribitylamino-5-aminouracil + 3-4-dihydroxy-2-butanone4-phosphate ⇌ 2 H2O + Phosphate + H+ + 6-7-Dimethyl-8--1-D-ribityllumazine  (cytosol)
   Genes: 1590_._384_._peg_._1372

3. 6,7-Dimethyl-8-(1-D-ribityl)lumazine:6,7-dimethyl-8-(1-D-ribityl)lumazine 2,3-butanediyltransferase (rxn00048_c), EC 2.5.1.9
   H+ + 2 6-7-Dimethyl-8--1-D-ribityllumazine → Riboflavin + 4--1-D-Ribitylamino-5-aminouracil  (cytosol)
   Genes: 1590_._384_._peg_._1374

4. ATP:riboflavin 5'-phosphotransferase (rxn00392_c), EC 2.7.1.26
   ATP + Riboflavin ⇌ ADP + FMN + H+  (cytosol)
   Genes: (1590_._384_._peg_._1890 or 1590_._384_._peg_._880) and (1590_._384_._peg_._1890 or 1590_._384_._peg_._880)

5. ATP:FMN adenylyltransferase (rxn00122_c), EC 2.7.7.2
   ATP + FMN → PPi + FAD  (cytosol)
   Genes: (1590_._384_._peg_._1890 or 1590_._384_._peg_._880) and (1590_._384_._peg_._1890 or 1590_._384_._peg_._880)

6. GTP 7,8-8,9-dihydrolase (diphosphate-forming) (rxn00300_c), EC 3.5.4.25
   3 H2O + GTP → PPi + Formate + 3 H+ + 2,5-Diamino-6-(5'-phosphoribosylamino)-4-pyrimidineone  (cytosol)
   Genes: 1590_._384_._peg_._1373

7. 2,5-Diamino-6-hydroxy-4-(5-phosphoribosylamino)-pyrimidine 2-aminohydrolase (rxn02475_c), EC 3.5.4.26
   H2O + H+ + 2,5-Diamino-6-(5'-phosphoribosylamino)-4-pyrimidineone → NH3 + 5-Amino-6--5-phosphoribosylaminouracil  (cytosol)
   Genes: 1590_._384_._peg_._1375 and 1590_._384_._peg_._1375

8. 5-amino-6-(5-phosphoribitylamino)uracil:NADP+ 1'-oxidoreductase (rxn02474_c), EC 1.1.1.193
   NADP + 5-Amino-6--5-phosphoribitylaminouracil ⇌ NADPH + H+ + 5-Amino-6--5-phosphoribosylaminouracil  (cytosol)
   Genes: 1590_._384_._peg_._1375 or 1590_._384_._peg_._1375